AGORA2 Staphylococcus aureus subsp aureus H19: Glyoxylate and dicarboxylate metabolism
Organism: Staphylococcus aureus subsp aureus H19
7 reactions and 8 genes.

1. Formate Dehydrogenase, EC 1.2.1.2
   Formate + Nicotinamide adenine dinucleotide -> Carbon dioxide + Nicotinamide adenine dinucleotide - reduced  (cytosol)
   Genes: SAUG_RS06505 or SAUG_RS06350

2. Glycoaldehyde:CO2 ligase, EC 4.1.1.40
   Carbon dioxide + glycolaldehyde -> proton + 3-hydroxypyruvate  (cytosol)

3. glu-L[c]:ferredoxin oxidoreductase (transaminating), EC 1.4.7.1
   Oxidized ferredoxin + 2 L-glutamate <-> 2-Oxoglutarate + Reduced ferredoxin + L-glutamine  (cytosol)
   Genes: 585155.3.11_5.peg

4. Glyoxylate Oxidase
   glyoxylate + Water + Nicotinamide adenine dinucleotide -> 2 proton + Nicotinamide adenine dinucleotide - reduced + oxalate(2-)  (cytosol)
   Genes: SAUG_RS19555 or SAUG_RS18425

5. Glycolate dehydrogenase (NAD), EC 1.1.1.26
   glyoxylate + proton + Nicotinamide adenine dinucleotide - reduced -> glycolate + Nicotinamide adenine dinucleotide  (cytosol)
   Genes: (SAUG_RS12650 or SAUG_RS06480) and (SAUG_RS12650 or SAUG_RS06480)

6. Glycolate Dehydrogenase (NADP), EC 1.1.1.79
   glyoxylate + proton + Nicotinamide adenine dinucleotide phosphate - reduced -> glycolate + Nicotinamide adenine dinucleotide phosphate  (cytosol)
   Genes: (SAUG_RS06480 or SAUG_RS12650) and (SAUG_RS12650 or SAUG_RS06480)

7. Phosphoglycolate Phosphatase, EC 3.1.3.18
   2-phosphonatoglycolate(3-) + Water -> glycolate + hydrogenphosphate  (cytosol)
   Genes: SAUG_RS06570

Genes: SAUG_RS06505, SAUG_RS06350, 585155.3.11_5.peg, SAUG_RS19555, SAUG_RS18425, SAUG_RS12650, SAUG_RS06480, SAUG_RS06570